Oxidative Phosphorylation in an organism or community that the file does not name
Subsystem of iRC1080 (opencobra/m_model_collection), a genome-scale metabolic model of an organism or community that the file does not name. It holds 5 reactions and 32 genes.
The model file names no subsystems; reactions are grouped by the subsystem or pathway that their identifiers have in BiGG, VMH, KEGG or MetaCyc, so a group may be only a fragment of its pathway.

reaction | equation | compartment | EC | gene rule | PMID
Cytochrome c peroxidase, mitochondrial | Hydrogen peroxide + 2 Ferrocytochrome c -> 2 Ferricytochrome c + 2 H2O | mitochondria | - | (CRv4_Au5.s2.g9589.t1 and CRv4_Au5.s12.g3518.t1) or (CRv4_Au5.s2.g9589.t1 and CRv4_Au5.s15.g5828.t1) | -
cytochrome c oxidase Complex IV | 4 Ferrocytochrome c [mitochondria] + 8 H+ [mitochondria] + O2 [mitochondria] -> 4 Ferricytochrome c [mitochondria] + 4 H+ [cytosol] + 2 H2O [mitochondria] | several | - | (CRv4_Au5.s3.g10243.t1 and CRv4_Au5.s1.g1958.t1 and CRv4_Au5.s4.g11710.t1 and CRv4_Au5.s6.g13482.t1 and CRv4_Au5.s12.g3518.t1) or (CRv4_Au5.s3.g10243.t1 and CRv4_Au5.s1.g1958.t1 and CRv4_Au5.s4.g11710.t1 and CRv4_Au5.s6.g13482.t1 and CRv4_Au5.s15.g5828.t1) | -
Inorganic diphosphatase | H2O + Diphosphate -> 2 Phosphate | chloroplast | 3.6.1.1 | CRv4_Au5.s10.g135.t1 or CRv4_Au5.s2.g9250.t1 or CRv4_Au5.s2.g9408.t1 | -
inorganic pyrophosphatase | H2O + Diphosphate -> 2 Phosphate | mitochondria | 3.6.1.1 | CRv4_Au5.s10.g135.t1 or CRv4_Au5.s2.g9250.t1 or CRv4_Au5.s2.g9408.t1 | -
NADH:ubiquinone oxidoreductase Complex I | Ubiquinone + NADH + H+ -> Ubiquinol + NAD+ | mitochondria | - | CRv4_Au5.s33.g11431.t1 or CRv4_Au5.s5.g11988.t1 or (CRv4_Au5.s12.g2920.t1 and CRv4_Au5.s2.g9603.t1 and CRv4_Au5.s22.g9803.t1 and CRv4_Au5.s6.g12740.t1 and CRv4_Au5.s8.g15041.t1 and CRv4_Au5.s10.g647.t1 and CRv4_Au5.s10.g104.t1 and CRv4_Au5.s12.g3008.t1 and CRv4_Au5.s7.g13986.t1 and CRv4_Au5.s7.g14116.t1 and CRv4_Au5.s10.g337.t1 and CRv4_Au5.s13.g4441.t1 and CRv4_Au5.s12.g4170.t1 and CRv4_Au5.s16.g6352.t1 and CRv4_Au5.s13.g5015.t1 and CRv4_Au5.s12.g3782.t1 and CRv4_Au5.s1.g2188.t1 and CRv4_Au5.s12.g3297.t1 and (CRv4_Au5.s6.g13274.t1 or CRv4_Au5.s9.g15788.t1)) | -